One subsystem of 1343.0 (lanl/friendlyNets), a genome-scale metabolic model of Streptococcus vestibularis: 3 reactions and 7 genes.
The model file names no subsystems; reactions are grouped by the subsystem or pathway that their identifiers have in BiGG, VMH, KEGG or MetaCyc, so a group may be only a fragment of its pathway.

- 2-Phenylacetamide + H2O + H+ <-> NH3 + PACT in the cytosol. 2-phenylacetamide amidohydrolase (EC 3.5.1.4), encoded by VED87089.1.
- Acetaldehyde + NAD + CoA <-> NADH + Acetyl-CoA + H+ in the cytosol. acetaldehyde:NAD+ oxidoreductase (CoA-acetylating) (EC 1.2.1.10), encoded by VED89694.1 or VED87802.1 or VED87930.1 or VED89694.1.
- 2-Oxoglutarate + L-Phenylalanine <-> L-Glutamate + Phenylpyruvate in the cytosol. L-Phenylalanine:2-oxoglutarate aminotransferase (EC 2.6.1.1, 2.6.1.5, 2.6.1.57), encoded by VED88925.1 or VED87728.1 or VED86517.1.

Subsystem: Phenylalanine metabolism